One subsystem of AGORA 1.03 Prevotella conceptionensis 9403948, a genome-scale metabolic model of Prevotella conceptionensis 9403948: 15 reactions and 11 genes.

1. S-adenosylhomocysteine nucleosidase reversible, EC 3.2.2.9
   S-Adenosyl-L-homocysteine + H2O <=> Adenine + S-Ribosyl-L-homocysteine  (cytosol)
   Genes: g.25401.CDS.1725 and g.25401.CDS.1725

2. ribosylhomocysteinase
   H2O + S-Ribosyl-L-homocysteine => L-homocysteine + D-ribose  (cytosol)

3. O-Acetyl-L-homoserine acetate-lyase
   O-Acetyl-L-homoserine + Reduced thioredoxin + thiosulfate(2-) <=> acetate + H+ + L-homocysteine + Sulfite + Oxidized thioredoxin  (cytosol)
   Genes: g.25401.CDS.526 or g.25401.CDS.199

4. cysteine synthase (Thiosulfate)
   O-Acetyl-L-serine + Reduced thioredoxin + thiosulfate(2-) <=> acetate + L-cysteine + H+ + Sulfite + Oxidized thioredoxin  (cytosol)
   Genes: g.25401.CDS.3430

5. Cystathionine Beta-Synthase, EC 4.2.1.22
   L-homocysteine + L-serine => L-cystathionine + H2O  (cytosol)

6. Cystathionine G-Lyase, EC 4.4.1.1
   L-cystathionine + H2O => 2-Oxobutanoate + L-cysteine + Ammonium  (cytosol)

7. Methionine Synthase, EC 2.1.1.13
   5-Methyltetrahydrofolate + L-homocysteine => H+ + L-methionine + 5,6,7,8-Tetrahydrofolate  (cytosol)
   Genes: g.25401.CDS.204 or g.25401.CDS.2332

8. Methionine Adenosyltransferase, EC 2.5.1.6
   ATP + H2O + L-methionine => S-Adenosyl-L-methionine + phosphate + Diphosphate  (cytosol)
   Genes: g.25401.CDS.3014

9. S-ribosylhomocysteine cleavage enzyme, EC 4.4.1.21
   S-Ribosyl-L-homocysteine => 4,5-dihydroxy-2,3-pentanedione + L-homocysteine  (cytosol)
   Genes: g.25401.CDS.1626

10. O-acetylhomoserine (thiol)-lyase, EC 2.5.1.49
   O-Acetyl-L-homoserine + Hydrogen sulfide => acetate + H+ + L-homocysteine  (cytosol)
   Genes: g.25401.CDS.199 or g.25401.CDS.526

11. homoserine O-succinyltransferase, EC 2.3.1.46
   L-homoserine + Succinyl-CoA => CoA + O-Succinyl-L-homoserine  (cytosol)
   Genes: g.25401.CDS.1131

12. O-succinylhomoserine lyase (H2S), irreversible, EC 2.5.1.-, 2.5.1.48
   Hydrogen sulfide + O-Succinyl-L-homoserine => H+ + L-homocysteine + Succinate  (cytosol)
   Genes: g.25401.CDS.526 or g.25401.CDS.199

13. Serine acetyltransferase (EC 2.3.1.30)
   Acetyl-CoA + L-serine => O-Acetyl-L-serine + CoA  (cytosol)
   Genes: g.25401.CDS.428

14. cysteine synthase, EC 2.5.1.47, 2.5.1.65
   O-Acetyl-L-serine + Hydrogen sulfide => acetate + L-cysteine + H+  (cytosol)
   Genes: g.25401.CDS.3430

15. L-Serine Ammonia-Lyase Ec:4.3.1.17
   L-serine => Ammonium + pyruvate  (cytosol)
   Genes: g.25401.CDS.3387

Genes: g.25401.CDS.1725, g.25401.CDS.199, g.25401.CDS.526, g.25401.CDS.3430, g.25401.CDS.1131, g.25401.CDS.3014, g.25401.CDS.204, g.25401.CDS.2332, g.25401.CDS.1626, g.25401.CDS.428, g.25401.CDS.3387

Subsystem: Methionine and cysteine metabolism